AGORA 1.03 Bacteroides fragilis 638R: Galactose metabolism
Organism: Bacteroides fragilis 638R
5 reactions and 32 genes.

- H2O + Lactose → D-Galactose + D-glucose in the cytosol. b-galactosidase (EC 3.2.1.108, 3.2.1.23), encoded by 862962.26.peg.145 or 862962.26.peg.343 or 862962.26.peg.389 or 862962.26.peg.4026 or 862962.26.peg.339 or 862962.26.peg.840 or 862962.26.peg.3346 or 862962.26.peg.1942 or 862962.26.peg.639 or 862962.26.peg.29 or 862962.26.peg.1682 or 862962.26.peg.3209 or 862962.26.peg.3890 or 862962.26.peg.3208 or 862962.26.peg.929 or 862962.26.peg.934 or 862962.26.peg.732 or 862962.26.peg.4322 or 862962.26.peg.640 or 862962.26.peg.4284 or 862962.26.peg.1745.
- ATP + D-Galactose → ADP + (2R,3R,4S,5R,6R)-3,4,5-trihydroxy-6-(hydroxymethyl)oxan-2-yl phosphate + H+ in the cytosol. Galactokinase, encoded by 862962.26.peg.1671.
- (2R,3R,4S,5R,6R)-3,4,5-trihydroxy-6-(hydroxymethyl)oxan-2-yl phosphate + H+ + UTP ⇌ Diphosphate + UDP-D-galactose(2-) in the cytosol. Galactose-1-Phosphate Uridylyltransferase (EC 2.7.7.10, 2.7.7.64), no gene assigned.
- UDPglucose ⇌ UDP-D-galactose(2-) in the cytosol. UDPglucose 4-Epimerase (EC 5.1.3.2), encoded by 862962.26.peg.2668 or 862962.26.peg.809 or 862962.26.peg.2659 or 862962.26.peg.1461 or 862962.26.peg.1460 or 862962.26.peg.1903 or 862962.26.peg.1577 or 862962.26.peg.1462 or 862962.26.peg.2680 or 862962.26.peg.3907.
- (2R,3R,4S,5R,6R)-3,4,5-trihydroxy-6-(hydroxymethyl)oxan-2-yl phosphate + UDPglucose ⇌ D-Glucose 1-phosphate + UDP-D-galactose(2-) in the cytosol. UDPglucose-Hexose-1-Phosphate Uridylyltransferase (EC 2.7.7.12), no gene assigned.

Genes: 862962.26.peg.1671, 862962.26.peg.145, 862962.26.peg.343, 862962.26.peg.389, 862962.26.peg.4026, 862962.26.peg.339, 862962.26.peg.840, 862962.26.peg.3346, 862962.26.peg.1942, 862962.26.peg.639, 862962.26.peg.29, 862962.26.peg.1682, 862962.26.peg.3209, 862962.26.peg.3890, 862962.26.peg.3208, 862962.26.peg.929, 862962.26.peg.934, 862962.26.peg.732, 862962.26.peg.4322, 862962.26.peg.640, 862962.26.peg.4284, 862962.26.peg.1745, 862962.26.peg.2668, 862962.26.peg.809, 862962.26.peg.2659, 862962.26.peg.1461, 862962.26.peg.1460, 862962.26.peg.1903, 862962.26.peg.1577, 862962.26.peg.1462, 862962.26.peg.2680, 862962.26.peg.3907